Path2Models BMID000000141309: Peptidoglycan biosynthesis
Organism: Escherichia coli O157:H7 str. Sakai
14 reactions and 23 genes.
The model assigns no subsystems; reactions are grouped by the KEGG pathway of their KEGG reaction, so a group may be only a fragment of its pathway. Arrows are two-way because the pipeline did not curate directions.

1. UDP-N-acetylmuramoyl-L-alanyl-D-glutamyl-meso-2,6-diaminoheptanedioate:D-alanyl-D-alanine ligase(ADP-forming), EC 6.3.2.10, 6.3.2.15
   H(+) + UDP-N-acetylmuramoyl-L-alanyl-D-glutamyl-6-carboxy-L-lysyl-D-alanyl-D-alanine + ADP + phosphate <=> UDP-N-acetylmuramoyl-L-alanyl-D-gamma-glutamyl-meso-2,6-diaminoheptanedioate(4-) + ATP + D-alanyl-D-alanine  (intracellular)
   Genes: ECs0090 or MetaCyc_GJFA_88_MONOMER

2. D-alanine:D-alanine ligase (ADP-forming), EC 6.3.2.4
   H(+) + D-alanyl-D-alanine + ADP + phosphate <=> 2 D-alanine zwitterion + ATP  (intracellular)
   Genes: ECs0096 or ECs0431 or MetaCyc_GJFA_94_MONOMER or MetaCyc_GJFA_425_MONOMER

3. UDP-N-acetylmuramoyl-L-alanyl-D-glutamyl-L-lysine:alanyl-D-alanine ligase (ADP-forming), EC 6.3.2.10
   H(+) + ADP + UDP-N-acetyl-alpha-D-muramoyl-L-alanyl-gamma-D-glutamyl-L-lysyl-D-alanyl-D-alanine + phosphate <=> ATP + D-alanyl-D-alanine + UDP-N-acetylmuramoyl-L-alanyl-D-gamma-glutamyl-L-lysine(3-)  (intracellular)
   Genes: ECs0090

4. UDP-N-acetylmuramoyl-L-alanyl-D-glutamate:(L)-meso-2,6-diaminoheptanedioate gamma-ligase (ADP-forming), EC 6.3.2.13
   H(+) + UDP-N-acetylmuramoyl-L-alanyl-D-gamma-glutamyl-meso-2,6-diaminoheptanedioate(4-) + ADP + phosphate <=> ATP + meso-2,6-diaminopimelic acid dizwitterion + UDP-N-acetylmuramoyl-L-alanyl-D-glutamate(4-)  (intracellular)
   Genes: ECs0089 or MetaCyc_GJFA_87_MONOMER

5. UDP-N-acetylmuramoyl-L-alanine:D-glutamate ligase(ADP-forming), EC 6.3.2.9
   H(+) + ADP + phosphate + UDP-N-acetylmuramoyl-L-alanyl-D-glutamate(4-) <=> UDP-N-acetylmuramoyl-L-alaninate(3-) + ATP + D-glutamate  (intracellular)
   Genes: ECs0092 or MetaCyc_GJFA_90_MONOMER

6. UDP-N-acetylmuramate:L-alanine ligase (ADP-forming), EC 6.3.2.8
   H(+) + UDP-N-acetylmuramoyl-L-alaninate(3-) + ADP + phosphate <=> ATP + L-alanine zwitterion + UDP-N-acetyl-alpha-D-muramate  (intracellular)
   Genes: ECs0095 or MetaCyc_GJFA_93_MONOMER

7. UDP-N-acetylmuramate:NADP+ oxidoreductase, EC 1.1.1.158
   H(+) + NADH(2-) + UDP-N-acetyl-3-O-(1-carboxylatovinyl)-alpha-D-glucosamine <=> UDP-N-acetyl-alpha-D-muramate + NAD(+)  (intracellular)
   Genes: ECs4899

8. UDP-N-acetylmuramate:NADP+ oxidoreductase, EC 1.1.1.158
   H(+) + UDP-N-acetyl-3-O-(1-carboxylatovinyl)-alpha-D-glucosamine + NADPH <=> NADP(+) + UDP-N-acetyl-alpha-D-muramate  (intracellular)
   Genes: ECs4899 or MetaCyc_GJFA_4894_MONOMER

9. undecaprenyl-diphosphate phosphohydrolase, EC 3.6.1.27
   H2O + Undecaprenyl diphosphate <=> H(+) + ditrans,octacis-undecaprenyl phosphate + phosphate  (intracellular)
   Genes: ECs3940 or MetaCyc_GJFA_918_MONOMER or MetaCyc_GJFA_3899_MONOMER

10. UDPMurAc(oyl-L-Ala-D-gamma-Glu-L-Lys-D-Ala-D-Ala):undecaprenyl-phosphate phospho-N-acetylmuramoyl-pentapeptide-transferase, EC 2.7.8.13
   undecaprenyldiphosphonato-N-acetylmuramoyl-L-alanyl-D-gamma-glutamyl-L-lysyl-D-alanyl-D-alanine + UMP(2-) <=> UDP-N-acetyl-alpha-D-muramoyl-L-alanyl-gamma-D-glutamyl-L-lysyl-D-alanyl-D-alanine + ditrans,octacis-undecaprenyl phosphate  (intracellular)
   Genes: ECs0091

11. UDP-N-acetylmuramoyl-L-alanyl-gamma-D-glutamyl-meso-2,6-diaminopimeloyl-D-alanyl-D-alanine:undecaprenyl-phosphate phospho-N-acetylmuramoyl-pentapeptide-transferase, EC 2.7.8.13
   UDP-N-acetylmuramoyl-L-alanyl-D-glutamyl-6-carboxy-L-lysyl-D-alanyl-D-alanine + ditrans,octacis-undecaprenyl phosphate <=> N-acetylmuramoyl-L-alanyl-D-glutamyl-meso-2,6-diaminopimelyl-D-alanyl-D-alanine-diphosphoundecaprenol + UMP(2-)  (intracellular)
   Genes: ECs0091 or MetaCyc_GJFA_89_MONOMER

12. UDP-N-acetyl-D-glucosamine:undecaprenyl-diphospho-N-acetylmuramoyl-L-alanyl-gamma-D-glutamyl-meso-2,6-diaminopimeloyl-D-alanyl-D-alanine 4-beta-N-acetylglucosaminlytransferase, EC 2.4.1.227
   H(+) + N-acetylmuramoyl-L-alanyl-D-glutamyl-meso-2,6-diaminopimelyl-D-alanyl-D-alanine-diphosphoundecaprenyl-N-acetylglucosamine + UDP <=> N-acetylmuramoyl-L-alanyl-D-glutamyl-meso-2,6-diaminopimelyl-D-alanyl-D-alanine-diphosphoundecaprenol + UDP-N-acetyl-alpha-D-glucosamine(2-)  (intracellular)
   Genes: ECs0094 or MetaCyc_GJFA_92_MONOMER

13. Phosphoenolpyruvate:UDP-N-acetyl-D-glucosamine 1-carboxyvinyl-transferase, EC 2.5.1.7
   UDP-N-acetyl-alpha-D-glucosamine(2-) + phosphoenolpyruvate <=> UDP-N-acetyl-3-O-(1-carboxylatovinyl)-alpha-D-glucosamine + phosphate  (intracellular)
   Genes: ECs4068 or MetaCyc_GJFA_4031_MONOMER

14. UDP-N-acetyl-D-glucosamine:N-acetyl-alpha-D-muramyl(oyl-L-Ala-gamma-D-Glu-L-Lys-D-Ala-D-Ala)-diphosphoundecaprenol 4-beta-N-acetylglucosaminlytransferase, EC 2.4.1.227
   H(+) + undecaprenyldiphosphonato-N-acetyl-(N-acetylglucosaminyl)muramoyl-L-alanyl-gamma-D-glutamyl-L-lysyl-D-alanyl-D-alanine + UDP <=> undecaprenyldiphosphonato-N-acetylmuramoyl-L-alanyl-D-gamma-glutamyl-L-lysyl-D-alanyl-D-alanine + UDP-N-acetyl-alpha-D-glucosamine(2-)  (intracellular)
   Genes: ECs0094 or MetaCyc_GJFA_92_MONOMER

Genes: ECs0090, MetaCyc_GJFA_88_MONOMER, ECs0089, MetaCyc_GJFA_87_MONOMER, ECs0095, MetaCyc_GJFA_93_MONOMER, ECs0092, MetaCyc_GJFA_90_MONOMER, ECs0096, ECs0431, MetaCyc_GJFA_94_MONOMER, MetaCyc_GJFA_425_MONOMER, ECs4068, MetaCyc_GJFA_4031_MONOMER, ECs4899, MetaCyc_GJFA_4894_MONOMER, ECs3940, MetaCyc_GJFA_918_MONOMER, MetaCyc_GJFA_3899_MONOMER, ECs0094, MetaCyc_GJFA_92_MONOMER, ECs0091, MetaCyc_GJFA_89_MONOMER